Cardiolipin Biosynthesis CL(13:0/i-13:0/18:0/a-25:0) (SMP0271477)

Organism: Mus musculus
Category: Metabolite Pathway / Metabolic

Summary:
Cardiolipin (CL) is an important component of the inner mitochondrial membrane where it constitutes about 20% of the total lipid composition. It is essential for the optimal function of numerous enzymes that are involved in mitochondrial energy metabolism (Wikipedia). Cardiolipin biosynthesis occurs mainly in the mitochondria, but there also exists an alternative synthesis route for CDP-diacylglycerol that takes place in the endoplasmic reticulum. This second route may supplement this pathway. All membrane-localized enzymes are coloured dark green in the image. First, dihydroxyacetone phosphate (or glycerone phosphate) from glycolysis is used by the cytosolic enzyme glycerol-3-phosphate dehydrogenase [NAD(+)] to synthesize sn-glycerol 3-phosphate. Second, the mitochondrial outer membrane enzyme glycerol-3-phosphate acyltransferase esterifies an acyl-group to the sn-1 position of sn-glycerol 3-phosphate to form 1-acyl-sn-glycerol 3-phosphate (lysophosphatidic acid or LPA). Third, the enzyme 1-acyl-sn-glycerol-3-phosphate acyltransferase converts LPA into phosphatidic acid (PA or 1,2-diacyl-sn-glycerol 3-phosphate) by esterifying an acyl-group to the sn-2 position of the glycerol backbone. PA is then transferred to the inner mitochondrial membrane to continue cardiolipin synthesis. Fourth, magnesium-dependent phosphatidate cytidylyltransferase catalyzes the conversion of PA into CDP-diacylglycerol. Fifth, CDP-diacylglycerol--glycerol-3-phosphate 3-phosphatidyltransferase synthesizes phosphatidylglycerophosphate (PGP). Sixth, phosphatidylglycerophosphatase and protein-tyrosine phosphatase dephosphorylates PGP to form phosphatidylglycerol (PG). Last, cardiolipin synthase catalyzes the synthesis of cardiolipin by transferring a phosphatidyl group from a second CDP-diacylglycerol to PG. It requires a divalent metal cation cofactor.

References:
PMID 3027100, PMID 3755721, PMID 3015943, PMID 1721057, PMID 16682971, PMID 16141072